Pathway: Metabolic pathways - Pteropus alecto (black flying fox) (part 8 of 14)
KEGG pathway pale01100
Organism: Pteropus alecto (black flying fox) (Eukaryotes > Animals > Mammals > Chiroptera)
Genes are placed on KEGG's reference pathway by orthology. The organism may not use every step.

[Further reactions]
- 2-Methylprop-2-enoyl-CoA <=> (S)-3-Hydroxyisobutyryl-CoA. 2-Methylprop-2-enoyl-CoA + H2O <=> (S)-3-Hydroxyisobutyryl-CoA (R04224, EC 4.2.1.17). Catalysed by enoyl-CoA hydratase: ECHS1; enoyl-CoA hydratase / 3-hydroxyacyl-CoA dehydrogenase / 3,2-trans-enoyl-CoA isomerase: EHHADH; enoyl-CoA hydratase / long-chain 3-hydroxyacyl-CoA dehydrogenase: HADHA.
- (S)-3-Hydroxyisobutyryl-CoA <=> (S)-3-Hydroxyisobutyrate. (S)-3-Hydroxyisobutyryl-CoA + H2O <=> CoA + (S)-3-Hydroxyisobutyrate (R05064, EC 3.1.2.4). Catalysed by 3-hydroxyisobutyryl-CoA hydrolase: HIBCH.
- (S)-3-Hydroxyisobutyrate <=> (S)-Methylmalonate semialdehyde. (S)-3-Hydroxyisobutyrate + NAD+ <=> (S)-Methylmalonate semialdehyde + NADH + H+ (R05066, EC 1.1.1.31). Catalysed by 3-hydroxyisobutyrate dehydrogenase: HIBADH (102888577).
- (S)-Methylmalonate semialdehyde <=> Propanoyl-CoA. (S)-Methylmalonate semialdehyde + CoA + NAD+ <=> Propanoyl-CoA + CO2 + NADH + H+ (R00935, EC 1.2.1.27). Catalysed by malonate-semialdehyde dehydrogenase (acetylating) / methylmalonate-semialdehyde dehydrogenase: ALDH6A1.
- (S)-Methylmalonate semialdehyde <=> Methylmalonate. (S)-Methylmalonate semialdehyde + NAD+ + H2O <=> Methylmalonate + NADH + H+ (R03869, EC 1.2.1.3). Catalysed by aldehyde dehydrogenase (NAD+): ALDH2, ALDH16A1, ALDH1B1, ALDH3A2; aldehyde dehydrogenase family 9 member A1: ALDH9A1; aldehyde dehydrogenase family 7 member A1: ALDH7A1.
- (S)-Methylmalonate semialdehyde <=> Methylmalonate. Methylmalonate + Hydrogen peroxide <=> (S)-Methylmalonate semialdehyde + Oxygen + H2O (R03871, EC 1.2.3.1). Catalysed by aldehyde oxidase: 102879869, 102895358.
- (S)-Methylmalonate semialdehyde <=> L-3-Aminoisobutanoate. L-3-Aminoisobutanoate + 2-Oxoglutarate <=> (S)-Methylmalonate semialdehyde + L-Glutamate (R04188, EC 2.6.1.22). Catalysed by 4-aminobutyrate aminotransferase / (S)-3-amino-2-methylpropionate transaminase: ABAT.
- 2-Methylpropanoyl-CoA <=> [Dihydrolipoyllysine-residue (2-methylpropanoyl)transferase] S-(2-methylpropanoyl)dihydrolipoyllysine. 2-Methylpropanoyl-CoA + Enzyme N6-(dihydrolipoyl)lysine <=> CoA + [Dihydrolipoyllysine-residue (2-methylpropanoyl)transferase] S-(2-methylpropanoyl)dihydrolipoyllysine (R02662, EC 2.3.1.168). Catalysed by 2-oxoisovalerate dehydrogenase E2 component (dihydrolipoyl transacylase): DBT.
- (9Z,12Z,15Z)-Octadecatrienoic acid <=> Phosphatidylcholine. Phosphatidylcholine + H2O <=> 1-Acyl-sn-glycero-3-phosphocholine + (9Z,12Z,15Z)-Octadecatrienoic acid (R07859, EC 3.1.1.4). Catalysed by secretory phospholipase A2: PLA2G12B (102886010), PLA2G2C (102889867), PLA2G2F (102890122), PLA2G2A (102890377), PLA2G12A (102890434), 102891928, PLA2G1B (102892167), PLA2G2D (102893705), PLA2G5 (102893949), PLA2G2E (102894201), PLA2G3 (102895286); phospholipase B1, membrane-associated: PLB1 (102883901); cytosolic phospholipase A2: PLA2G4F (102883421), PLA2G4E (102883684), PLA2G4A (102886310), PLA2G4D (102887778), 102888274; calcium-independent phospholipase A2: PLA2G6 (102880597); HRAS-like suppressor 3: 102884995.
- Phosphatidylcholine <=> Phosphatidate. Phosphatidylcholine + H2O <=> Phosphatidate + Choline (R01310, EC 3.1.4.4). Catalysed by phospholipase D1/2: PLD1 (102884736), PLD2 (102894598); phospholipase D3/4: PLD4 (102885400), PLD3 (102898800).
- Phosphatidylcholine <=> Phosphatidylserine. Phosphatidylcholine + L-Serine <=> Phosphatidylserine + Choline (R07377). Catalysed by phosphatidylserine synthase 1: PTDSS1 (102878575).
- (9Z,12Z,15Z)-Octadecatrienoic acid <=> Phosphatidylcholine. Phosphatidylcholine + H2O <=> 2-Acyl-sn-glycero-3-phosphocholine + (9Z,12Z,15Z)-Octadecatrienoic acid (R07860, EC 3.1.1.32). Catalysed by HRAS-like suppressor 3: 102884995.
- Phenylpyruvate <=> 2-Hydroxyphenylacetate. Phenylpyruvate + Oxygen <=> 2-Hydroxyphenylacetate + CO2 (R01372, EC 1.13.11.27). Catalysed by 4-hydroxyphenylpyruvate dioxygenase: HPD.
- Phenylpyruvate <=> 2-Hydroxy-3-phenylpropenoate (R01378, EC 5.3.2.1). Catalysed by phenylpyruvate tautomerase: MIF (102882544).
- L-Phenylalanine <=> Phenylpyruvate. L-Phenylalanine + H2O + Oxygen <=> Phenylpyruvate + Ammonia + Hydrogen peroxide (R00689, EC 1.4.3.2). Catalysed by L-amino-acid oxidase: 102888858, IL4I1.
- Phenylacetic acid <=> Phenylacetaldehyde. Phenylacetaldehyde + NAD+ + H2O <=> Phenylacetic acid + NADH + H+ (R02536, EC 1.2.1.5). Catalysed by aldehyde dehydrogenase (NAD(P)+): ALDH3B2, ALDH3A1, ALDH3B1.
- Phenylacetic acid <=> Phenylacetaldehyde. Phenylacetaldehyde + NADP+ + H2O <=> Phenylacetic acid + NADPH + H+ (R02537, EC 1.2.1.5). Catalysed by aldehyde dehydrogenase (NAD(P)+): ALDH3B2, ALDH3A1, ALDH3B1.
- 3-Fumarylpyruvate <=> Fumarate + Pyruvate. 3-Fumarylpyruvate + H2O <=> Fumarate + Pyruvate (R01085, EC 3.7.1.5). Catalysed by acylpyruvate hydrolase: FAHD1 (102884243).
- Gentisate aldehyde <=> 2,5-Dihydroxybenzoate. 2,5-Dihydroxybenzoate + Hydrogen peroxide <=> Gentisate aldehyde + Oxygen + H2O (R02657, EC 1.2.3.1). Catalysed by aldehyde oxidase: 102879869, 102895358.
- L-Phenylalanine <=> Phenethylamine. L-Phenylalanine <=> Phenethylamine + CO2 (R00699, EC 4.1.1.28). Catalysed by aromatic-L-amino-acid/L-tryptophan decarboxylase: DDC.
- L-Phenylalanine <=> L-Tyrosine. Tetrahydrobiopterin + L-Phenylalanine + Oxygen <=> Dihydrobiopterin + L-Tyrosine + H2O (R01795, EC 1.14.16.1). Catalysed by phenylalanine-4-hydroxylase: PAH (102889914).
- L-Tyrosine + 3,4-Dihydroxy-L-phenylalanine <=> Dopaquinone. 3,4-Dihydroxy-L-phenylalanine + L-Tyrosine + Oxygen <=> Dopaquinone + 3,4-Dihydroxy-L-phenylalanine + H2O (R02078, EC 1.14.18.1). Catalysed by tyrosinase: TYR.
- 3-(4-Hydroxyphenyl)pyruvate <=> 2-Hydroxy-3-(4-hydroxyphenyl)propenoate (R03342, EC 5.3.2.1). Catalysed by phenylpyruvate tautomerase: MIF.
- 4-Hydroxyphenylacetaldehyde <=> 4-Hydroxyphenylacetate. 4-Hydroxyphenylacetaldehyde + NAD+ + H2O <=> 4-Hydroxyphenylacetate + NADH + H+ (R02695, EC 1.2.1.5). Catalysed by aldehyde dehydrogenase (NAD(P)+): ALDH3B2, ALDH3A1, ALDH3B1.
- 4-Hydroxyphenylacetaldehyde <=> 4-Hydroxyphenylacetate. 4-Hydroxyphenylacetaldehyde + NADP+ + H2O <=> 4-Hydroxyphenylacetate + NADPH + H+ (R02697, EC 1.2.1.5). Catalysed by aldehyde dehydrogenase (NAD(P)+): ALDH3B2, ALDH3A1, ALDH3B1.
- Mandelonitrile <=> Prunasin. Prunasin + H2O <=> Mandelonitrile + D-Glucose (R02558, EC 3.2.1.21). Catalysed by beta-glucosidase: 102879857.
- Prunasin <=> Amygdalin. Prunasin + D-Glucose <=> Amygdalin + H2O (R02985, EC 3.2.1.21). Catalysed by beta-glucosidase: 102879857.
- Quercetin <=> Isoquercitrin. Isoquercitrin + H2O <=> Quercetin + beta-D-Glucose (R13065, EC 3.2.1.21). Catalysed by beta-glucosidase: 102879857.
- 4-Coumaryl alcohol <=> p-Hydroxyphenyl lignin (R04007, EC 1.11.1.7). Catalysed by peroxiredoxin 6: PRDX6 (102882455).
- Coniferyl alcohol <=> Guaiacyl lignin (R02596, EC 1.11.1.7). Catalysed by peroxiredoxin 6: PRDX6.
- Sinapyl alcohol <=> Syringyl lignin (R03919, EC 1.11.1.7). Catalysed by peroxiredoxin 6: PRDX6.
- cis-Aconitate <=> Itaconate. cis-Aconitate <=> Itaconate + CO2 (R02243, EC 4.1.1.6). Catalysed by aconitate decarboxylase: ACOD1 (102890891).
- Citrate <=> beta-Citryl-L-glutamate. ATP + Citrate + L-Glutamate <=> ADP + Orthophosphate + beta-Citryl-L-glutamate (R10677, EC 6.3.1.17). Catalysed by beta-citrylglutamate/N-acetylaspartylglutamate synthase: RIMKLB (102880426).
- 3-Phospho-D-glyceroyl phosphate <=> 2,3-Bisphospho-D-glycerate (R01662, EC 5.4.2.4). Catalysed by bisphosphoglycerate/phosphoglycerate mutase: BPGM.
- 2,3-Bisphospho-D-glycerate <=> 3-Phospho-D-glycerate. 2,3-Bisphospho-D-glycerate + Protein histidine <=> 3-Phospho-D-glycerate + Protein N(tau)-phospho-L-histidine (R01516, EC 5.4.2.11). Catalysed by bisphosphoglycerate/phosphoglycerate mutase: BPGM.
- 2,3-Bisphospho-D-glycerate <=> 2-Phospho-D-glycerate. 2,3-Bisphospho-D-glycerate + H2O <=> 2-Phospho-D-glycerate + Orthophosphate (R09532, EC 3.1.3.80). Catalysed by multiple inositol-polyphosphate phosphatase / 2,3-bisphosphoglycerate 3-phosphatase: MINPP1 (102882782).
- D-Ribulose 5-phosphate <=> D-Ribulose. ATP + D-Ribulose <=> ADP + D-Ribulose 5-phosphate (R01526, EC 2.7.1.47). Catalysed by D-ribulokinase: FGGY (102896373).
- GTP <=> GMP. GTP + H2O <=> GMP + Diphosphate (R00426, EC 3.6.1.9). Catalysed by ectonucleotide pyrophosphatase/phosphodiesterase family member 1/3: ENPP1, ENPP3.
- GMP <=> GDP. GDP + H2O <=> GMP + Orthophosphate (R00328, EC 3.6.1.5, 3.6.1.6). Catalysed by apyrase: ENTPD3, ENTPD1, ENTPD8; ectonucleoside triphosphate diphosphohydrolase 5/6: ENTPD6 (102879280), ENTPD5 (102885970); soluble calcium-activated nucleotidase 1: CANT1 (102886824); ectonucleoside triphosphate diphosphohydrolase 4: ENTPD4 (102879747).
- GDP <=> GTP. GTP + H2O <=> GDP + Orthophosphate (R00335, EC 3.6.1.5). Catalysed by apyrase: ENTPD3, ENTPD1, ENTPD8.
- Guanosine 3'-diphosphate 5'-triphosphate <=> Guanosine 3',5'-bis(diphosphate). Guanosine 3'-diphosphate 5'-triphosphate + H2O <=> Guanosine 3',5'-bis(diphosphate) + Orthophosphate (R03409, EC 3.6.1.11). Catalysed by exopolyphosphatase: PRUNE1 (102886684).
- Guanosine 3',5'-bis(diphosphate) <=> GDP. Guanosine 3',5'-bis(diphosphate) + H2O <=> GDP + Diphosphate (R00336, EC 3.1.7.2). Catalysed by guanosine-3',5'-bis(diphosphate) 3'-pyrophosphohydrolase: HDDC3 (102886461).
- GDP <=> GTP. GTP + Pyruvate <=> GDP + Phosphoenolpyruvate (R00430, EC 2.7.1.40). Catalysed by pyruvate kinase: PKM; pyruvate kinase isozymes R/L: PKLR.
- GTP <=> 3',5'-Cyclic GMP. GTP <=> 3',5'-Cyclic GMP + Diphosphate (R00434, EC 4.6.1.1, 4.6.1.2). Catalysed by adenylate cyclase 1: ADCY1 (102887497); adenylate cyclase 2: ADCY2 (102893265); adenylate cyclase 3: ADCY3 (102886232); adenylate cyclase 4: ADCY4 (102890575); adenylate cyclase 5: ADCY5 (102897495); adenylate cyclase 6: ADCY6 (102890588); adenylate cyclase 7: ADCY7 (102881535); adenylate cyclase 8: ADCY8 (102896789); adenylate cyclase 9: ADCY9 (102885676); adenylate cyclase 10: ADCY10 (102889468); guanylate cyclase soluble subunit alpha: GUCY1A1 (102889502), GUCY1A2 (102896673); guanylate cyclase soluble subunit beta: 102889391, GUCY1B1 (102889920); heat-stable enterotoxin receptor: GUCY2C (102883474); guanylate cyclase 2D/E: 102884807, GUCY2D (102892708); guanylate cyclase 2F: GUCY2F (102878600); atrial natriuretic peptide receptor 1: NPR1 (102879793); atrial natriuretic peptide receptor 2: NPR2 (102885265); guanylate cyclase 2G: 102881321.
- 3',5'-Cyclic GMP <=> GMP. 3',5'-Cyclic GMP + H2O <=> GMP (R01234, EC 3.1.4.17, 3.1.4.35). Catalysed by rod cGMP-specific 3',5'-cyclic phosphodiesterase subunit alpha: PDE6A (102886213); cGMP-inhibited 3',5'-cyclic phosphodiesterase B: PDE3B (102894289); dual 3',5'-cyclic-AMP and -GMP phosphodiesterase 11: PDE11A (102893281); calcium/calmodulin-dependent 3',5'-cyclic nucleotide phosphodiesterase: PDE1A (102877768), PDE1B (102884958), PDE1C (102890067); rod cGMP-specific 3',5'-cyclic phosphodiesterase subunit beta: PDE6B (102879188); cone cGMP-specific 3',5'-cyclic phosphodiesterase subunit alpha': PDE6C (102893557); retinal rod rhodopsin-sensitive cGMP 3',5'-cyclic phosphodiesterase subunit delta: PDE6D (102886299); retinal rod rhodopsin-sensitive cGMP 3',5'-cyclic phosphodiesterase subunit gamma: PDE6G (102883911); retinal cone rhodopsin-sensitive cGMP 3',5'-cyclic phosphodiesterase subunit gamma: PDE6H (102885670); high affinity cGMP-specific 3',5'-cyclic phosphodiesterase 9: PDE9A (102893178); cGMP-specific 3',5'-cyclic phosphodiesterase: PDE5A (102893100); cGMP-dependent 3',5'-cyclic phosphodiesterase: PDE2A (102895170); cAMP and cAMP-inhibited cGMP 3',5'-cyclic phosphodiesterase 10: PDE10A (102889492); cGMP-inhibited 3',5'-cyclic phosphodiesterase A: PDE3A (102888167).
- Guanine <=> GMP. GMP + Diphosphate <=> Guanine + 5-Phospho-alpha-D-ribose 1-diphosphate (R01229, EC 2.4.2.8). Catalysed by hypoxanthine phosphoribosyltransferase: HPRT1 (102885206).
- Xanthine <=> Xanthosine 5'-phosphate. Xanthosine 5'-phosphate + Diphosphate <=> Xanthine + 5-Phospho-alpha-D-ribose 1-diphosphate (R02142, EC 2.4.2.8). Catalysed by hypoxanthine phosphoribosyltransferase: HPRT1.
- Xanthosine 5'-phosphate <=> Xanthosine. Xanthosine 5'-phosphate + H2O <=> Xanthosine + Orthophosphate (R02719, EC 3.1.3.5). Catalysed by 5'-nucleotidase: NT5C1B, NT5C, NT5C2, NT5M, NT5C1A; 5'-nucleotidase: NT5E.
- Xanthosine <=> Xanthine. Xanthosine + Orthophosphate <=> Xanthine + alpha-D-Ribose 1-phosphate (R02297, EC 2.4.2.1). Catalysed by purine-nucleoside phosphorylase: PNP.
- 1,7-Dimethylxanthine <=> 1,7-Dimethyluric acid. 1,7-Dimethylxanthine + Oxygen + H2O <=> 1,7-Dimethyluric acid + Hydrogen peroxide (R07977, EC 1.17.3.2). Catalysed by xanthine dehydrogenase/oxidase: XDH.
- dGTP <=> dGMP. dGTP + H2O <=> dGMP + Diphosphate (R01855, EC 3.6.1.-). Catalysed by XTP/dITP diphosphohydrolase: ITPA (102896308).
- Deoxyguanosine <=> dGMP. ATP + Deoxyguanosine <=> ADP + dGMP (R01967, EC 2.7.1.113). Catalysed by deoxycitidine/deoxyadenosine/deoxyguanosine kinase: DCK (102890176); deoxyguanosine kinase: DGUOK (102884206).
- Deoxyguanosine <=> dGMP. dGMP + H2O <=> Deoxyguanosine + Orthophosphate (R01968, EC 3.1.3.5, 3.1.3.89). Catalysed by 5'-nucleotidase: NT5C1B, NT5C, NT5C2, NT5M, NT5C1A; 5'-deoxynucleotidase: HDDC2 (102891195); 5'-nucleotidase: NT5E.
- Deoxyguanosine <=> Guanine. Deoxyguanosine + Orthophosphate <=> Guanine + 2-Deoxy-D-ribose 1-phosphate (R01969, EC 2.4.2.1). Catalysed by purine-nucleoside phosphorylase: PNP.
- Dihydrofolate <=> Folate. Dihydrofolate + NAD+ <=> Folate + NADH + H+ (R02235, EC 1.5.1.3). Catalysed by dihydrofolate reductase: DHFR.
- Folate <=> Tetrahydrofolate. Tetrahydrofolate + 2 NAD+ <=> Folate + 2 NADH + 2 H+ (R00937, EC 1.5.1.3). Catalysed by dihydrofolate reductase: DHFR.
- Tetrahydrofolate <=> 10-Formyltetrahydrofolate. 10-Formyltetrahydrofolate + NADP+ + H2O <=> Tetrahydrofolate + CO2 + NADPH + H+ (R00941, EC 1.5.1.6). Catalysed by formyltetrahydrofolate dehydrogenase: ALDH1L2 (102886245), ALDH1L1 (102893157).
- 5,10-Methylenetetrahydrofolate <=> 5-Methyltetrahydrofolate. 5-Methyltetrahydrofolate + NADP+ <=> 5,10-Methylenetetrahydrofolate + NADPH + H+ (R01224, EC 1.5.1.53). Catalysed by methylenetetrahydrofolate reductase (NADPH): MTHFR (102882062).
- Folinic acid <=> 5,10-Methenyltetrahydrofolate. ATP + Folinic acid + H+ <=> ADP + Orthophosphate + 5,10-Methenyltetrahydrofolate (R02301, EC 6.3.3.2). Catalysed by 5-formyltetrahydrofolate cyclo-ligase: 102896748.
- Tetrahydrofolate <=> 10-Formyltetrahydrofolate. L-Methionyl-tRNA + 10-Formyltetrahydrofolate <=> Tetrahydrofolate + N-Formylmethionyl-tRNA (R03940, EC 2.1.2.9). Catalysed by methionyl-tRNA formyltransferase: MTFMT (102881227).
- Tetrahydrofolate <=> 5,10-Methenyltetrahydrofolate. 5'-Phosphoribosylglycinamide + 5,10-Methenyltetrahydrofolate + H2O <=> 5'-Phosphoribosyl-N-formylglycinamide + Tetrahydrofolate (R04326, EC 2.1.2.2). Catalysed by phosphoribosylamine--glycine ligase / phosphoribosylglycinamide formyltransferase / phosphoribosylformylglycinamidine cyclo-ligase: GART.
- Folate <=> Tetrahydrofolate. Tetrahydrofolate + 2 NADP+ <=> Folate + 2 NADPH + 2 H+ (R00940, EC 1.5.1.3). Catalysed by dihydrofolate reductase: DHFR.
- Dihydrofolate <=> Folate. Dihydrofolate + NADP+ <=> Folate + NADPH + H+ (R02236, EC 1.5.1.3). Catalysed by dihydrofolate reductase: DHFR.
- L-Methionine <=> 4-Methylthio-2-oxobutanoic acid. L-Methionine + H2O + Oxygen <=> 4-Methylthio-2-oxobutanoic acid + Ammonia + Hydrogen peroxide (R00648, EC 1.4.3.2). Catalysed by L-amino-acid oxidase: 102888858, IL4I1.
- Methanethiol <=> Hydrogen sulfide. Methanethiol + Oxygen + H2O <=> Hydrogen sulfide + Formaldehyde + Hydrogen peroxide (R01851, EC 1.8.3.4). Catalysed by methanethiol oxidase: SELENBP1 (102891555).
- Thiosulfate <=> Sulfite. Thiosulfate + Cyanide ion <=> Sulfite + Thiocyanate (R01931, EC 2.8.1.1). Catalysed by thiosulfate/3-mercaptopyruvate sulfurtransferase: TST, MPST.
- ADP <=> AMP. ADP + H2O <=> AMP + Orthophosphate (R00122, EC 3.6.1.5). Catalysed by apyrase: ENTPD3, ENTPD1, ENTPD8.
- AMP <=> Adenosine. ATP + Adenosine <=> ADP + AMP (R00185, EC 2.7.1.20). Catalysed by adenosine kinase: ADK (102895009).
- Adenosine <=> Adenine. Adenosine + Orthophosphate <=> Adenine + alpha-D-Ribose 1-phosphate (R01561, EC 2.4.2.1). Catalysed by purine-nucleoside phosphorylase: PNP; purine-nucleoside/S-methyl-5'-thioadenosine phosphorylase / adenosine deaminase: LACC1.
- AMP <=> Adenine. AMP + Diphosphate <=> Adenine + 5-Phospho-alpha-D-ribose 1-diphosphate (R00190, EC 2.4.2.7). Catalysed by adenine phosphoribosyltransferase: APRT (102886977).
- P1,P4-Bis(5'-adenosyl)tetraphosphate <=> ATP. P1,P4-Bis(5'-adenosyl)tetraphosphate + H2O <=> ATP + AMP (R00184, EC 3.6.1.17). Catalysed by bis(5'-nucleosidyl)-tetraphosphatase: NUDT2 (102896710).
- ATP <=> AMP. ATP + H2O <=> AMP + Diphosphate (R00087, EC 3.6.1.9). Catalysed by ectonucleotide pyrophosphatase/phosphodiesterase family member 1/3: ENPP1, ENPP3.
- ATP <=> 3',5'-Cyclic AMP. ATP <=> 3',5'-Cyclic AMP + Diphosphate (R00089, EC 4.6.1.1). Catalysed by adenylate cyclase 1: ADCY1; adenylate cyclase 2: ADCY2; adenylate cyclase 3: ADCY3; adenylate cyclase 4: ADCY4; adenylate cyclase 5: ADCY5; adenylate cyclase 6: ADCY6; adenylate cyclase 7: ADCY7; adenylate cyclase 8: ADCY8; adenylate cyclase 9: ADCY9; adenylate cyclase 10: ADCY10.
- 3',5'-Cyclic AMP <=> AMP. 3',5'-Cyclic AMP + H2O <=> AMP (R00191, EC 3.1.4.17, 3.1.4.53). Catalysed by cAMP-specific phosphodiesterase 4: PDE4C (102883433), PDE4B (102883499), PDE4A (102895121), PDE4D (102898973); cGMP-inhibited 3',5'-cyclic phosphodiesterase B: PDE3B; dual 3',5'-cyclic-AMP and -GMP phosphodiesterase 11: PDE11A; calcium/calmodulin-dependent 3',5'-cyclic nucleotide phosphodiesterase: PDE1A, PDE1B, PDE1C; cGMP-dependent 3',5'-cyclic phosphodiesterase: PDE2A; high affinity cAMP-specific 3',5'-cyclic phosphodiesterase 7: PDE7B (102880094), PDE7A (102886869); high affinity cAMP-specific and IBMX-insensitive 3',5'-cyclic phosphodiesterase 8: PDE8A (102891335), PDE8B (102893743); cAMP and cAMP-inhibited cGMP 3',5'-cyclic phosphodiesterase 10: PDE10A; cGMP-inhibited 3',5'-cyclic phosphodiesterase A: PDE3A.
- dATP <=> dADP. dATP + Pyruvate <=> dADP + Phosphoenolpyruvate (R01138, EC 2.7.1.40). Catalysed by pyruvate kinase: PKM; pyruvate kinase isozymes R/L: PKLR.
- dADP <=> dAMP. ATP + dAMP <=> ADP + dADP (R01547, EC 2.7.4.3). Catalysed by adenylate kinase: AK1, AK4, AK8, AK2, AK5, AK7, 112475792; adenylate kinase: AK6; adenylate/nucleoside-diphosphate kinase: AK9.
- dAMP <=> Deoxyadenosine. dAMP + H2O <=> Deoxyadenosine + Orthophosphate (R02088, EC 3.1.3.5, 3.1.3.89). Catalysed by 5'-nucleotidase: NT5C1B, NT5C, NT5C2, NT5M, NT5C1A; 5'-deoxynucleotidase: HDDC2; 5'-nucleotidase: NT5E.
- Deoxyadenosine <=> Deoxyinosine. Deoxyadenosine + H2O <=> Deoxyinosine + Ammonia (R02556, EC 3.5.4.4). Catalysed by adenosine deaminase: ADA; adenosine deaminase CECR1: ADA2.
- Deoxyadenosine <=> Adenine. Deoxyadenosine + Orthophosphate <=> Adenine + 2-Deoxy-D-ribose 1-phosphate (R02557, EC 2.4.2.1). Catalysed by purine-nucleoside phosphorylase: PNP.
- dAMP <=> Deoxyadenosine. ATP + Deoxyadenosine <=> ADP + dAMP (R02089, EC 2.7.1.76). Catalysed by deoxycitidine/deoxyadenosine/deoxyguanosine kinase: DCK.
- Sulfite <=> Sulfate. Sulfite + Oxygen + H2O <=> Sulfate + Hydrogen peroxide (R00533, EC 1.8.3.1). Catalysed by sulfite oxidase: SUOX (102894638).
- Hydrogen sulfide <=> S-Sulfanylglutathione. Hydrogen sulfide + Glutathione + Quinone <=> S-Sulfanylglutathione + Hydroquinone (R11929, EC 1.8.5.8). Catalysed by eukaryotic sulfide quinone oxidoreductase: SQOR (102892873).
- S-Sulfanylglutathione <=> Sulfite. S-Sulfanylglutathione + Oxygen + H2O <=> Glutathione + Sulfite (R08678, EC 1.13.11.18). Catalysed by sulfur dioxygenase: ETHE1 (102885174).
- Cob(I)yrinate a,c diamide <=> Adenosyl cobyrinate a,c diamide. Cob(I)yrinate a,c diamide + ATP <=> Adenosyl cobyrinate a,c diamide + Triphosphate (R05220, EC 2.5.1.17). Catalysed by cob(I)alamin adenosyltransferase: MMAB.
- 1-(5'-Phosphoribosyl)-5-amino-4-imidazolecarboxamide <=> 5-Amino-4-imidazolecarboxyamide. 1-(5'-Phosphoribosyl)-5-amino-4-imidazolecarboxamide + Diphosphate <=> 5-Amino-4-imidazolecarboxyamide + 5-Phospho-alpha-D-ribose 1-diphosphate (R04378, EC 2.4.2.7). Catalysed by adenine phosphoribosyltransferase: APRT.
- Hypoxanthine <=> Deoxyinosine. Deoxyinosine + Orthophosphate <=> Hypoxanthine + 2-Deoxy-D-ribose 1-phosphate (R02748, EC 2.4.2.1). Catalysed by purine-nucleoside phosphorylase: PNP.
- IMP <=> Hypoxanthine. IMP + Diphosphate <=> Hypoxanthine + 5-Phospho-alpha-D-ribose 1-diphosphate (R01132, EC 2.4.2.8). Catalysed by hypoxanthine phosphoribosyltransferase: HPRT1.
- IMP <=> GMP. IMP + Ammonia + NADP+ <=> GMP + NADPH + H+ (R01134, EC 1.7.1.7). Catalysed by GMP reductase: GMPR (102891760), GMPR2 (102892763).
- Dimethylallyl diphosphate <=> tRNA containing 6-isopentenyladenosine. Dimethylallyl diphosphate + tRNA adenine <=> Diphosphate + tRNA containing 6-isopentenyladenosine (R01122, EC 2.5.1.75). Catalysed by tRNA dimethylallyltransferase: TRIT1 (102896640).
- 3-Methyl-2-oxobutanoic acid <=> [Dihydrolipoyllysine-residue (2-methylpropanoyl)transferase] S-(2-methylpropanoyl)dihydrolipoyllysine. 3-Methyl-2-oxobutanoic acid + Enzyme N6-(lipoyl)lysine <=> [Dihydrolipoyllysine-residue (2-methylpropanoyl)transferase] S-(2-methylpropanoyl)dihydrolipoyllysine + CO2 (R01701, EC 1.2.4.4). Catalysed by 2-oxoisovalerate dehydrogenase E1 component subunit alpha: BCKDHA; 2-oxoisovalerate dehydrogenase E1 component subunit beta: BCKDHB.
- 2-Oxobutanoate <=> 2-(alpha-Hydroxypropyl)thiamine diphosphate. 2-Oxobutanoate + Thiamin diphosphate <=> 2-(alpha-Hydroxypropyl)thiamine diphosphate + CO2 (R10996, EC 1.2.4.4). Catalysed by 2-oxoisovalerate dehydrogenase E1 component subunit alpha: BCKDHA; 2-oxoisovalerate dehydrogenase E1 component subunit beta: BCKDHB.
- 2-(alpha-Hydroxypropyl)thiamine diphosphate <=> Enzyme N6-(S-propyldihydrolipoyl)lysine. 2-(alpha-Hydroxypropyl)thiamine diphosphate + Enzyme N6-(lipoyl)lysine <=> Enzyme N6-(S-propyldihydrolipoyl)lysine + Thiamin diphosphate (R10997, EC 1.2.4.4). Catalysed by 2-oxoisovalerate dehydrogenase E1 component subunit alpha: BCKDHA; 2-oxoisovalerate dehydrogenase E1 component subunit beta: BCKDHB.
- (S)-3-Methyl-2-oxopentanoic acid <=> [Dihydrolipoyllysine-residue (2-methylpropanoyl)transferase] S-(2-methylbutanoyl)dihydrolipoyllysine. (S)-3-Methyl-2-oxopentanoic acid + Enzyme N6-(lipoyl)lysine <=> [Dihydrolipoyllysine-residue (2-methylpropanoyl)transferase] S-(2-methylbutanoyl)dihydrolipoyllysine + CO2 (R04225, EC 1.2.4.4). Catalysed by 2-oxoisovalerate dehydrogenase E1 component subunit alpha: BCKDHA; 2-oxoisovalerate dehydrogenase E1 component subunit beta: BCKDHB.
- (S)-2-Methylbutanoyl-CoA <=> [Dihydrolipoyllysine-residue (2-methylpropanoyl)transferase] S-(2-methylbutanoyl)dihydrolipoyllysine. (S)-2-Methylbutanoyl-CoA + Enzyme N6-(dihydrolipoyl)lysine <=> CoA + [Dihydrolipoyllysine-residue (2-methylpropanoyl)transferase] S-(2-methylbutanoyl)dihydrolipoyllysine (R03174, EC 2.3.1.168). Catalysed by 2-oxoisovalerate dehydrogenase E2 component (dihydrolipoyl transacylase): DBT.
- D-Fructose <=> D-Fructose 6-phosphate. ATP + D-Fructose <=> ADP + D-Fructose 6-phosphate (R00760, EC 2.7.1.1). Catalysed by hexokinase: HK3, HK2, HKDC1, HK1.
- D-Fructose <=> D-Fructose 1-phosphate. ATP + D-Fructose <=> ADP + D-Fructose 1-phosphate (R00866, EC 2.7.1.3). Catalysed by ketohexokinase: KHK (102893977).
- D-Fructose 1-phosphate <=> Glycerone phosphate. D-Fructose 1-phosphate <=> Glycerone phosphate + D-Glyceraldehyde (R02568, EC 4.1.2.13). Catalysed by fructose-bisphosphate aldolase, class I: ALDOA, ALDOC, ALDOB.
- alpha-D-Glucose <=> beta-D-Glucose (R01602, EC 5.1.3.3). Catalysed by aldose 1-epimerase: GALM.
- beta-D-Glucose <=> beta-D-Glucose 6-phosphate. ATP + beta-D-Glucose <=> ADP + beta-D-Glucose 6-phosphate (R01600, EC 2.7.1.1, 2.7.1.2). Catalysed by hexokinase: HK3, HK2, HKDC1, HK1; glucokinase: GCK.
- beta-D-Glucose <=> beta-D-Glucose 6-phosphate. beta-D-Glucose + ADP <=> beta-D-Glucose 6-phosphate + AMP (R09086, EC 2.7.1.147). Catalysed by ADP-dependent glucokinase: ADPGK.
- alpha-D-Glucose <=> Dextrin. Dextrin + H2O <=> D-Glucose + Dextrin (R01791, EC 3.2.1.10, 3.2.1.3). Catalysed by sucrase-isomaltase: SI (102885979); maltase-glucoamylase: 102878555, 102897997.
- alpha-D-Glucose 6-phosphate <=> alpha-D-Glucose. alpha-D-Glucose 6-phosphate + H2O <=> alpha-D-Glucose + Orthophosphate (R01788, EC 3.1.3.9). Catalysed by glucose-6-phosphatase: G6PC3 (102887492), G6PC2 (102896886), G6PC1 (102898137).
- (Man)1 (Ser/Thr)1 <=> (GlcNAc)1 (Man)1 (Ser/Thr)1. UDP-N-acetyl-D-glucosamine + G13027 <=> UDP + G13026 (R07619, EC 2.4.1.-). Catalysed by beta-1,2-N-acetylglucosaminyltransferase: POMGNT1 (102892123).
- (GlcNAc)1 (Man)1 (Ser/Thr)1 <=> (GlcNAc)2 (Man)1 (Ser/Thr)1. UDP-N-acetyl-D-glucosamine + G13026 <=> UDP + G13028 (R07621, EC 2.4.1.-). Catalysed by mannosyl alpha-1,6-glycoprotein beta-1,6-N-acetyl-glucosaminyltransferase, isozyme B: MGAT5B.
- CTP <=> CMP. CTP + H2O <=> CMP + Diphosphate (R00515, EC 3.6.1.9, 3.6.1.-). Catalysed by ectonucleotide pyrophosphatase/phosphodiesterase family member 1/3: ENPP1, ENPP3; putative bifunctional nucleoside triphosphate pyrophosphatase / methyltransferase: ASMTL (102878000).
- CMP <=> Cytidine. CMP + H2O <=> Cytidine + Orthophosphate (R00511, EC 3.1.3.5, 3.1.3.91). Catalysed by 5'-nucleotidase: NT5C1B, NT5C, NT5C2, NT5M, NT5C1A; 5'-nucleotidase: NT5E; 7-methylguanosine nucleotidase: NT5C3B (102889617), NT5C3A (102891048).
- Cytidine <=> Uridine. Cytidine + H2O <=> Uridine + Ammonia (R01878, EC 3.5.4.5). Catalysed by cytidine deaminase: CDA (102889616).
- Malonate <=> Malonyl-CoA. ATP + Malonate + CoA <=> AMP + Diphosphate + Malonyl-CoA (R12300, EC 6.2.1.76, 6.2.1.-). Catalysed by malonyl-CoA/methylmalonyl-CoA synthetase: ACSF3.
- CMP <=> Cytidine. ATP + Cytidine <=> ADP + CMP (R00513, EC 2.7.1.48). Catalysed by uridine kinase: UCK1 (102882235), UCKL1 (102893692), UCK2 (102897583).
- CMP <=> Cytidine. UTP + Cytidine <=> UDP + CMP (R00516). Catalysed by uridine kinase: UCK1, UCKL1, UCK2.
- CMP <=> Cytidine. GTP + Cytidine <=> GDP + CMP (R00517, EC 2.7.1.48). Catalysed by uridine kinase: UCK1, UCKL1, UCK2.
- CMP <=> Cytidine. dATP + Cytidine <=> dADP + CMP (R01548). Catalysed by uridine kinase: UCK1, UCKL1, UCK2.
- CMP <=> Cytidine. dGTP + Cytidine <=> dGDP + CMP (R02091). Catalysed by uridine kinase: UCK1, UCKL1, UCK2.
- CMP <=> Cytidine. dCTP + Cytidine <=> dCDP + CMP (R02371). Catalysed by uridine kinase: UCK1, UCKL1, UCK2.
- CMP <=> Cytidine. dUTP + Cytidine <=> dUDP + CMP (R02372). Catalysed by uridine kinase: UCK1, UCKL1, UCK2.
- CTP <=> CDP. CTP + H2O <=> CDP + Orthophosphate (R00569, EC 3.6.1.5). Catalysed by apyrase: ENTPD3, ENTPD1, ENTPD8.
- CDP <=> CMP. ATP + CMP <=> ADP + CDP (R00512, EC 2.7.4.14). Catalysed by UMP-CMP kinase: CMPK1; UMP-CMP kinase 2, mitochondrial: CMPK2.
- CDP <=> CMP. CDP + H2O <=> CMP + Orthophosphate (R00514, EC 3.6.1.5). Catalysed by apyrase: ENTPD3, ENTPD1, ENTPD8.
- dCTP <=> dCMP. dCTP + H2O <=> dCMP + Diphosphate (R01668, EC 3.6.1.12). Catalysed by dCTP diphosphatase: DCTPP1 (102878907).
- UTP <=> UDP. UTP + H2O <=> UDP + Orthophosphate (R00159, EC 3.6.1.5). Catalysed by apyrase: ENTPD3, ENTPD1, ENTPD8.
- dUDP <=> dUMP. ATP + dUMP <=> ADP + dUDP (R02098, EC 2.7.4.9). Catalysed by dTMP kinase: DTYMK.
- dUMP <=> dCMP. dCMP + H2O <=> dUMP + Ammonia (R01663, EC 3.5.4.12). Catalysed by dCMP deaminase: DCTD (102895345).
- L-Lysine + Biotin <=> Biocytin. Biocytin + H2O <=> Biotin + L-Lysine (R01077, EC 3.5.1.12). Catalysed by biotinidase: BTD (102894216).
- D-Proline <=> 1-Pyrroline-2-carboxylate. D-Proline + Oxygen <=> 1-Pyrroline-2-carboxylate + Hydrogen peroxide (R02894, EC 1.4.3.3). Catalysed by D-amino-acid oxidase: DAO.
- Cadaverine <=> 5-Aminopentanal. Cadaverine + H2O + Oxygen <=> 5-Aminopentanal + Ammonia + Hydrogen peroxide (R06740, EC 1.4.3.21). Catalysed by primary-amine oxidase: 102897640, 102898390, AOC2 (102898638).
- (S)-2,3,4,5-Tetrahydropyridine-2-carboxylate <=> L-Pipecolate. L-Pipecolate + Oxygen <=> (S)-2,3,4,5-Tetrahydropyridine-2-carboxylate + Hydrogen peroxide (R02204, EC 1.5.3.7). Catalysed by sarcosine oxidase / L-pipecolate oxidase: PIPOX.
- L-Serine <=> D-Serine (R00589, EC 5.1.1.18). Catalysed by serine racemase: SRR (102891663).
- L-Serine <=> Dehydroalanine. L-Serine <=> Dehydroalanine + H2O (R00590, EC 4.3.1.17). Catalysed by L-serine/L-threonine ammonia-lyase: SDS, SDSL.
- L-Serine <=> L-Cysteine. L-Serine + Hydrogen sulfide <=> L-Cysteine + H2O (R00891, EC 4.2.1.22). Catalysed by cystathionine beta-synthase: CBS.
- L-Serine <=> 5,10-Methylenetetrahydromethanopterin. L-Serine + 5,6,7,8-Tetrahydromethanopterin <=> 5,10-Methylenetetrahydromethanopterin + Glycine + H2O (R09099, EC 2.1.2.1). Catalysed by glycine hydroxymethyltransferase: SHMT1, SHMT2.
- Chitin <=> N-Acetyl-D-glucosamine. Chitin + H2O <=> N-Acetyl-D-glucosamine + Chitin (R01206, EC 3.2.1.14). Catalysed by chitinase: CHIA (102881662).
- N-Acetyl-D-glucosamine <=> N-Acetyl-D-mannosamine (R01207, EC 5.1.3.8). Catalysed by N-acylglucosamine 2-epimerase: RENBP (102893908).
- Chitin <=> Chitobiose. Chitin + H2O <=> Chitobiose + Chitin (R02334, EC 3.2.1.14). Catalysed by chitinase: CHIA.
- Chitobiose <=> N-Acetyl-D-glucosamine. Chitobiose + H2O <=> 2 N-Acetyl-D-glucosamine (R00022, EC 3.2.1.52). Catalysed by hexosaminidase: HEXB, HEXA.
- Uroporphyrinogen I <=> Coproporphyrinogen I. Uroporphyrinogen I <=> Coproporphyrinogen I + 4 CO2 (R04972, EC 4.1.1.37). Catalysed by uroporphyrinogen decarboxylase: UROD.
- Heme <=> Biliverdin. Heme + 3 [Reduced NADPH---hemoprotein reductase] + 3 Oxygen <=> Biliverdin + CO + Fe2+ + 3 [Oxidized NADPH---hemoprotein reductase] + 3 H2O (R00311, EC 1.14.14.18). Catalysed by heme oxygenase 1: HMOX1 (102880347); heme oxygenase 2: HMOX2 (102882902).
